Transport, extracellular in an organism or community that the file does not name (part 5 of 9)
Subsystem of Recon2.2_FBC_trimmed_final (PhysiCelldFBA/dfba_sbml_models), a genome-scale metabolic model of an organism or community that the file does not name. It holds 1339 reactions and 220 genes.
The model file names no subsystems; reactions are grouped by the subsystem or pathway that their identifiers have in BiGG, VMH, KEGG or MetaCyc, so a group may be only a fragment of its pathway.

540. Y+LAT2 Utilized transport
   L-cysteine [extracellular space] + sodium(1+) [extracellular space] + L-tryptophan [cytoplasm] => L-cysteine [cytoplasm] + sodium(1+) [cytoplasm] + L-tryptophan [extracellular space]
   Genes: HGNC_11064

541. Y+LAT2 Utilized transport
   L-cysteine [cytoplasm] + sodium(1+) [extracellular space] + L-phenylalanine [extracellular space] => L-cysteine [extracellular space] + sodium(1+) [cytoplasm] + L-phenylalanine [cytoplasm]
   Genes: HGNC_11064

542. Y+LAT2 Utilized transport
   L-cysteine [extracellular space] + sodium(1+) [extracellular space] + L-phenylalanine [cytoplasm] => L-cysteine [cytoplasm] + sodium(1+) [cytoplasm] + L-phenylalanine [extracellular space]
   Genes: HGNC_11064

543. Y+LAT2 Utilized transport
   L-cysteine [cytoplasm] + sodium(1+) [extracellular space] + L-tyrosine [extracellular space] => L-cysteine [extracellular space] + sodium(1+) [cytoplasm] + L-tyrosine [cytoplasm]
   Genes: HGNC_11064

544. Y+LAT2 Utilized transport
   L-cysteine [extracellular space] + sodium(1+) [extracellular space] + L-tyrosine [cytoplasm] => L-cysteine [cytoplasm] + sodium(1+) [cytoplasm] + L-tyrosine [extracellular space]
   Genes: HGNC_11064

545. Y+LAT2 Utilized transport
   L-cysteine [cytoplasm] + L-leucine [extracellular space] + sodium(1+) [extracellular space] => L-cysteine [extracellular space] + L-leucine [cytoplasm] + sodium(1+) [cytoplasm]
   Genes: HGNC_11064

546. Y+LAT2 Utilized transport
   L-cysteine [extracellular space] + L-leucine [cytoplasm] + sodium(1+) [extracellular space] => L-cysteine [cytoplasm] + L-leucine [extracellular space] + sodium(1+) [cytoplasm]
   Genes: HGNC_11064

547. Y+LAT2 Utilized transport
   L-cysteine [cytoplasm] + sodium(1+) [extracellular space] + L-proline [extracellular space] => L-cysteine [extracellular space] + sodium(1+) [cytoplasm] + L-proline [cytoplasm]
   Genes: HGNC_11064

548. Y+LAT2 Utilized transport
   L-cysteine [extracellular space] + sodium(1+) [extracellular space] + L-proline [cytoplasm] => L-cysteine [cytoplasm] + sodium(1+) [cytoplasm] + L-proline [extracellular space]
   Genes: HGNC_11064

549. Y+LAT2 Utilized transport
   L-cysteine [cytoplasm] + sodium(1+) [extracellular space] + L-valine [extracellular space] => L-cysteine [extracellular space] + sodium(1+) [cytoplasm] + L-valine [cytoplasm]
   Genes: HGNC_11064

550. Y+LAT2 Utilized transport
   L-cysteine [extracellular space] + sodium(1+) [extracellular space] + L-valine [cytoplasm] => L-cysteine [cytoplasm] + sodium(1+) [cytoplasm] + L-valine [extracellular space]
   Genes: HGNC_11064

551. Y+LAT2 Utilized transport
   L-cysteine [cytoplasm] + L-homoserine [extracellular space] + sodium(1+) [extracellular space] => L-cysteine [extracellular space] + L-homoserine [cytoplasm] + sodium(1+) [cytoplasm]
   Genes: HGNC_11064

552. Y+LAT2 Utilized transport
   L-cysteine [extracellular space] + L-homoserine [cytoplasm] + sodium(1+) [extracellular space] => L-cysteine [cytoplasm] + L-homoserine [extracellular space] + sodium(1+) [cytoplasm]
   Genes: HGNC_11064

553. Y+LAT2 Utilized transport
   L-cysteine [cytoplasm] + L-isoleucine [extracellular space] + sodium(1+) [extracellular space] => L-cysteine [extracellular space] + L-isoleucine [cytoplasm] + sodium(1+) [cytoplasm]
   Genes: HGNC_11064

554. Y+LAT2 Utilized transport
   L-cysteine [extracellular space] + L-isoleucine [cytoplasm] + sodium(1+) [extracellular space] => L-cysteine [cytoplasm] + L-isoleucine [extracellular space] + sodium(1+) [cytoplasm]
   Genes: HGNC_11064

555. Amino Acid-Polyamine-Organocation (APC) TCDB:2.A.3.8.15
   L-cysteine [cytoplasm] + L-lysinium(1+) [extracellular space] => L-cysteine [extracellular space] + L-lysinium(1+) [cytoplasm]
   Genes: HGNC_11067

556. Y+LAT2 Utilized transport
   L-cysteine [extracellular space] + L-lysinium(1+) [cytoplasm] + sodium(1+) [extracellular space] => L-cysteine [cytoplasm] + L-lysinium(1+) [extracellular space] + sodium(1+) [cytoplasm]
   Genes: HGNC_11064

557. Amino Acid-Polyamine-Organocation (APC) TCDB:2.A.3.8.15
   L-cysteine [cytoplasm] + ornithine [extracellular space] => L-cysteine [extracellular space] + ornithine [cytoplasm]
   Genes: HGNC_11067

558. Y+LAT2 Utilized transport
   L-cysteine [extracellular space] + sodium(1+) [extracellular space] + ornithine [cytoplasm] => L-cysteine [cytoplasm] + sodium(1+) [cytoplasm] + ornithine [extracellular space]
   Genes: HGNC_11064

559. Amino Acid-Polyamine-Organocation (APC) TCDB:2.A.3.8.15
   L-cysteine [cytoplasm] + L-histidine [extracellular space] => L-cysteine [extracellular space] + L-histidine [cytoplasm]
   Genes: HGNC_11067

560. Y+LAT2 Utilized transport
   L-cysteine [extracellular space] + L-histidine [cytoplasm] + sodium(1+) [extracellular space] => L-cysteine [cytoplasm] + L-histidine [extracellular space] + sodium(1+) [cytoplasm]
   Genes: HGNC_11064

561. transport of L-Cysteine into the cell coupled with co-transport with Sodium and counter transport with proton by SNAT5 transporter.
   L-cysteine [extracellular space] + H+ [cytoplasm] + sodium(1+) [extracellular space] <=> L-cysteine [cytoplasm] + H+ [extracellular space] + sodium(1+) [cytoplasm]
   Genes: HGNC_18070

562. calcium / sodium antiporter (1:3), reversible
   calcium(2+) [cytoplasm] + 3 sodium(1+) [extracellular space] <=> calcium(2+) [extracellular space] + 3 sodium(1+) [cytoplasm]
   Genes: HGNC_11068 or HGNC_11069 or HGNC_11070

563. Na+/Ca2+-K+ exchange
   calcium(2+) [extracellular space] + potassium(1+) [extracellular space] + 4 sodium(1+) [cytoplasm] <=> calcium(2+) [cytoplasm] + potassium(1+) [cytoplasm] + 4 sodium(1+) [extracellular space]
   Genes: HGNC_10975 or HGNC_10976 or HGNC_10977 or HGNC_10978

564. Ca ATPase
   ATP(4-) [cytoplasm] + calcium(2+) [cytoplasm] + H2O [cytoplasm] => ADP(3-) [cytoplasm] + calcium(2+) [extracellular space] + H+ [extracellular space] + phosphate [cytoplasm]
   Genes: HGNC_814 or HGNC_815 or HGNC_816 or HGNC_817

565. Na+/Ca2+-NH4+ exchange
   calcium(2+) [extracellular space] + 4 sodium(1+) [cytoplasm] + ammonium [extracellular space] <=> calcium(2+) [cytoplasm] + 4 sodium(1+) [extracellular space] + ammonium [cytoplasm]
   Genes: HGNC_10975 or HGNC_10976

566. adenosine transport (Na/Adn cotransport)
   adenosine [extracellular space] + sodium(1+) [extracellular space] => adenosine [cytoplasm] + sodium(1+) [cytoplasm]
   Genes: HGNC_11001 or HGNC_11002 or HGNC_16484

567. choline, sodium cotransport
   choline [extracellular space] + sodium(1+) [extracellular space] <=> choline [cytoplasm] + sodium(1+) [cytoplasm]
   Genes: HGNC_14025

568. Choline uniport
   choline [extracellular space] <=> choline [cytoplasm]
   Genes: HGNC_10966 or HGNC_10969

569. citrate transport via sodium symport
   citrate(3-) [extracellular space] + 2 sodium(1+) [extracellular space] <=> citrate(3-) [cytoplasm] + 2 sodium(1+) [cytoplasm]
   Genes: HGNC_10917

570. Active transport
   citrate(3-) [extracellular space] + H+ [extracellular space] <=> citrate(3-) [cytoplasm] + H+ [cytoplasm]

571. citrate transport via sodium symport
   citrate(3-) [extracellular space] + 4 sodium(1+) [extracellular space] <=> citrate(3-) [cytoplasm] + 4 sodium(1+) [cytoplasm]
   Genes: HGNC_23089

572. Creatine transport (sodium symport) (2:1)
   creatine [extracellular space] + 2 sodium(1+) [extracellular space] <=> creatine [cytoplasm] + 2 sodium(1+) [cytoplasm]
   Genes: HGNC_11055

573. Neurotransmitter:Sodium Symporter (NSS) TCDB:2.A.22.3.4
   creatine [cytoplasm] <=> creatine [extracellular space]
   Genes: HGNC_11055

574. fatty acid electroneutral transport
   palmitate [cytoplasm] + sodium(1+) [cytoplasm] <=> palmitate [extracellular space] + sodium(1+) [extracellular space]
   Genes: HGNC_10995 or HGNC_10997 or HGNC_10998

575. D-aspartate transport via Na, H symport and K antiport
   D-aspartate(1-) [extracellular space] + H+ [extracellular space] + potassium(1+) [cytoplasm] + 3 sodium(1+) [extracellular space] => D-aspartate(1-) [cytoplasm] + H+ [cytoplasm] + potassium(1+) [extracellular space] + 3 sodium(1+) [cytoplasm]
   Genes: HGNC_10939 or HGNC_10940 or HGNC_10941 or HGNC_10944 or HGNC_10945

576. D-aspartate transport, extracellular
   D-aspartate(1-) [cytoplasm] => D-aspartate(1-) [extracellular space]

577. H+/K+ gastric/non-gastric P-ATPase and ABC ATPase, EC 3.6.3.10, 3.6.3.12
   ATP(4-) [cytoplasm] + H2O [cytoplasm] + potassium(1+) [extracellular space] => ADP(3-) [cytoplasm] + H+ [extracellular space] + potassium(1+) [cytoplasm] + phosphate [cytoplasm]
   Genes: HGNC_819 and HGNC_820

578. L-aspartate transport via Na, H symport and K antiport
   L-aspartate(1-) [extracellular space] + H+ [extracellular space] + potassium(1+) [cytoplasm] + 3 sodium(1+) [extracellular space] => L-aspartate(1-) [cytoplasm] + H+ [cytoplasm] + potassium(1+) [extracellular space] + 3 sodium(1+) [cytoplasm]
   Genes: HGNC_10939 or HGNC_10940 or HGNC_10941 or HGNC_10944 or HGNC_10945

579. diffusion of aspartate into blood
   L-aspartate(1-) [cytoplasm] => L-aspartate(1-) [extracellular space]

580. aspartate intake by system ASCT-1 transporter
   L-aspartate(1-) [extracellular space] + sodium(1+) [extracellular space] + L-proline [cytoplasm] => L-aspartate(1-) [cytoplasm] + sodium(1+) [cytoplasm] + L-proline [extracellular space]
   Genes: HGNC_10942

581. fatty acid electroneutral transport
   sodium(1+) [cytoplasm] + oleate [cytoplasm] <=> sodium(1+) [extracellular space] + oleate [extracellular space]
   Genes: HGNC_10995

582. Biotin transport via sodium symport
   ATP(4-) [cytoplasm] + biotinate [extracellular space] + H2O [cytoplasm] + sodium(1+) [extracellular space] => ADP(3-) [cytoplasm] + biotinate [cytoplasm] + H+ [cytoplasm] + sodium(1+) [cytoplasm] + phosphate [cytoplasm]
   Genes: HGNC_11041

583. Biotin reversible transport via proton symport
   biotinate [extracellular space] + H+ [extracellular space] <=> biotinate [cytoplasm] + H+ [cytoplasm]
   Genes: HGNC_10922

584. fatty acid electroneutral transport
   sodium(1+) [cytoplasm] + stearate [cytoplasm] => sodium(1+) [extracellular space] + stearate [extracellular space]
   Genes: HGNC_10995

585. L-carnitine inward transport by Na+ symport
   (R)-carnitine [extracellular space] + sodium(1+) [extracellular space] => (R)-carnitine [cytoplasm] + sodium(1+) [cytoplasm]
   Genes: HGNC_10969

586. L-carnitine reversible transport
   (R)-carnitine [extracellular space] <=> (R)-carnitine [cytoplasm]
   Genes: HGNC_10969

587. L-carnitine outward transport (H+ antiport)
   (R)-carnitine [cytoplasm] + H+ [extracellular space] => (R)-carnitine [extracellular space] + H+ [cytoplasm]
   Genes: HGNC_10968

588. carnitine transport by ATB0
   chloride [extracellular space] + (R)-carnitine [extracellular space] + 2 sodium(1+) [extracellular space] => chloride [cytoplasm] + (R)-carnitine [cytoplasm] + 2 sodium(1+) [cytoplasm]
   Genes: HGNC_11047

589. fatty acid electroneutral transport
   arachidate [cytoplasm] + sodium(1+) [cytoplasm] => arachidate [extracellular space] + sodium(1+) [extracellular space]
   Genes: HGNC_10999

590. arachidate transport by FAT
   arachidate [extracellular space] => arachidate [cytoplasm]

591. cytidine transport in via sodium symport
   cytidine [extracellular space] + sodium(1+) [extracellular space] => cytidine [cytoplasm] + sodium(1+) [cytoplasm]
   Genes: HGNC_11001 or HGNC_16484

592. cytidine facilated transport in cytosol
   cytidine [extracellular space] <=> cytidine [cytoplasm]
   Genes: HGNC_11003 or HGNC_11004

593. cytidine transport in via proton symport, reversible
   cytidine [extracellular space] + H+ [extracellular space] <=> cytidine [cytoplasm] + H+ [cytoplasm]
   Genes: HGNC_16484

594. fatty acid electroneutral transport
   arachidonate [cytoplasm] + sodium(1+) [cytoplasm] <=> arachidonate [extracellular space] + sodium(1+) [extracellular space]
   Genes: HGNC_10999

595. fatty acid transport via diffusion
   arachidonate [extracellular space] <=> arachidonate [cytoplasm]
   Genes: HGNC_10999

596. ATP-binding Cassette (ABC) TCDB:3.A.1.211.1
   arachidonate [cytoplasm] + ATP(4-) [cytoplasm] + H2O [cytoplasm] => ADP(3-) [cytoplasm] + arachidonate [extracellular space] + H+ [cytoplasm] + phosphate [cytoplasm]
   Genes: HGNC_29

597. Resistance-Nodulation-Cell Division (RND) TCDB:2.A.60.1.2
   arachidonate [extracellular space] + glutathionate(1-) [cytoplasm] + hydrogencarbonate [cytoplasm] <=> arachidonate [cytoplasm] + glutathionate(1-) [extracellular space] + hydrogencarbonate [extracellular space]
   Genes: HGNC_10955

598. Resistance-Nodulation-Cell Division (RND) TCDB:2.A.60.1.14
   glutathionate(1-) [cytoplasm] + hydrogencarbonate [cytoplasm] + taurocholate [extracellular space] <=> glutathionate(1-) [extracellular space] + hydrogencarbonate [extracellular space] + taurocholate [cytoplasm]
   Genes: HGNC_10956

599. Resistance-Nodulation-Cell Division (RND) TCDB:2.A.60.1.14
   glutathionate(1-) [cytoplasm] + hydrogencarbonate [cytoplasm] + taurochenodeoxycholate [extracellular space] <=> glutathionate(1-) [extracellular space] + hydrogencarbonate [extracellular space] + taurochenodeoxycholate [cytoplasm]
   Genes: HGNC_10956

600. Resistance-Nodulation-Cell Division (RND) TCDB:2.A.60.1.14
   glutathionate(1-) [cytoplasm] + hydrogencarbonate [cytoplasm] + L-thyroxine [extracellular space] <=> glutathionate(1-) [extracellular space] + hydrogencarbonate [extracellular space] + L-thyroxine [cytoplasm]
   Genes: HGNC_10956

601. Resistance-Nodulation-Cell Division (RND) TCDB:2.A.60.1.14
   glutathionate(1-) [cytoplasm] + hydrogencarbonate [cytoplasm] + 3,3',5-triiodo-L-thyronine [extracellular space] <=> glutathionate(1-) [extracellular space] + hydrogencarbonate [extracellular space] + 3,3',5-triiodo-L-thyronine [cytoplasm]
   Genes: HGNC_10956

602. Resistance-Nodulation-Cell Division (RND) TCDB:2.A.60.1.14
   glutathionate(1-) [cytoplasm] + hydrogencarbonate [cytoplasm] + prostaglandin E2(1-) [extracellular space] <=> glutathionate(1-) [extracellular space] + hydrogencarbonate [extracellular space] + prostaglandin E2(1-) [cytoplasm]
   Genes: HGNC_10956

603. Resistance-Nodulation-Cell Division (RND) TCDB:2.A.60.1.5
   glutathionate(1-) [cytoplasm] + hydrogencarbonate [cytoplasm] + leukotriene C4(2-) [extracellular space] <=> glutathionate(1-) [extracellular space] + hydrogencarbonate [extracellular space] + leukotriene C4(2-) [cytoplasm]
   Genes: HGNC_10959

604. Resistance-Nodulation-Cell Division (RND) TCDB:2.A.60.1.5
   glutathionate(1-) [cytoplasm] + hydrogencarbonate [cytoplasm] + leukotriene E4(1-) [extracellular space] <=> glutathionate(1-) [extracellular space] + hydrogencarbonate [extracellular space] + leukotriene E4(1-) [cytoplasm]
   Genes: HGNC_10959

605. Resistance-Nodulation-Cell Division (RND) TCDB:2.A.60.1.14
   glutathionate(1-) [cytoplasm] + hydrogencarbonate [cytoplasm] + histaminium [extracellular space] <=> glutathionate(1-) [extracellular space] + hydrogencarbonate [extracellular space] + histaminium [cytoplasm]
   Genes: HGNC_10956

606. Resistance-Nodulation-Cell Division (RND) TCDB:2.A.60.1.14
   glutathionate(1-) [cytoplasm] + hydrogencarbonate [cytoplasm] + noradrenaline [extracellular space] <=> glutathionate(1-) [extracellular space] + hydrogencarbonate [extracellular space] + noradrenaline [cytoplasm]
   Genes: HGNC_10956

607. Resistance-Nodulation-Cell Division (RND) TCDB:2.A.60.1.14
   glutathionate(1-) [cytoplasm] + hydrogencarbonate [cytoplasm] + serotonin(1+) [extracellular space] <=> glutathionate(1-) [extracellular space] + hydrogencarbonate [extracellular space] + serotonin(1+) [cytoplasm]
   Genes: HGNC_10956

608. Resistance-Nodulation-Cell Division (RND) TCDB:2.A.60.1.2
   glutathionate(1-) [cytoplasm] + hydrogencarbonate [cytoplasm] + leukotriene D4 [extracellular space] <=> glutathionate(1-) [extracellular space] + hydrogencarbonate [extracellular space] + leukotriene D4 [cytoplasm]
   Genes: HGNC_10955

609. Resistance-Nodulation-Cell Division (RND) TCDB:2.A.60.1.2
   glutathionate(1-) [cytoplasm] + hydrogencarbonate [cytoplasm] + 20-HETE(1-) [extracellular space] <=> glutathionate(1-) [extracellular space] + hydrogencarbonate [extracellular space] + 20-HETE(1-) [cytoplasm]
   Genes: HGNC_10955

610. Resistance-Nodulation-Cell Division (RND) TCDB:2.A.60.1.2
   glutathionate(1-) [cytoplasm] + hydrogencarbonate [cytoplasm] + leukotriene A4(1-) [extracellular space] <=> glutathionate(1-) [extracellular space] + hydrogencarbonate [extracellular space] + leukotriene A4(1-) [cytoplasm]
   Genes: HGNC_10955

611. Resistance-Nodulation-Cell Division (RND) TCDB:2.A.60.1.2
   glutathionate(1-) [cytoplasm] + hydrogencarbonate [cytoplasm] + leukotriene B4(1-) [extracellular space] <=> glutathionate(1-) [extracellular space] + hydrogencarbonate [extracellular space] + leukotriene B4(1-) [cytoplasm]
   Genes: HGNC_10955

612. Resistance-Nodulation-Cell Division (RND) TCDB:2.A.60.1.2
   glutathionate(1-) [cytoplasm] + hydrogencarbonate [cytoplasm] + leukotriene F4 [extracellular space] <=> glutathionate(1-) [extracellular space] + hydrogencarbonate [extracellular space] + leukotriene F4 [cytoplasm]
   Genes: HGNC_10955

613. Resistance-Nodulation-Cell Division (RND) TCDB:2.A.60.1.2
   prostaglandin A1(1-) [extracellular space] + glutathionate(1-) [cytoplasm] + hydrogencarbonate [cytoplasm] <=> prostaglandin A1(1-) [cytoplasm] + glutathionate(1-) [extracellular space] + hydrogencarbonate [extracellular space]
   Genes: HGNC_10955

614. Organic anion transporter 5 Utilized transport
   prostaglandin A1(1-) [extracellular space] <=> prostaglandin A1(1-) [cytoplasm]
   Genes: HGNC_18057

615. Resistance-Nodulation-Cell Division (RND) TCDB:2.A.60.1.2
   prostaglandin A2 [extracellular space] + glutathionate(1-) [cytoplasm] + hydrogencarbonate [cytoplasm] <=> prostaglandin A2 [cytoplasm] + glutathionate(1-) [extracellular space] + hydrogencarbonate [extracellular space]
   Genes: HGNC_10955

616. Organic anion transporter 5 Utilized transport
   prostaglandin A2 [extracellular space] <=> prostaglandin A2 [cytoplasm]
   Genes: HGNC_18057

617. Resistance-Nodulation-Cell Division (RND) TCDB:2.A.60.1.2
   prostaglandin B1 [extracellular space] + glutathionate(1-) [cytoplasm] + hydrogencarbonate [cytoplasm] <=> prostaglandin B1 [cytoplasm] + glutathionate(1-) [extracellular space] + hydrogencarbonate [extracellular space]
   Genes: HGNC_10955

618. Organic anion transporter 5 Utilized transport
   prostaglandin B1 [extracellular space] <=> prostaglandin B1 [cytoplasm]
   Genes: HGNC_18057

619. Resistance-Nodulation-Cell Division (RND) TCDB:2.A.60.1.2
   prostaglandin B2 [extracellular space] + glutathionate(1-) [cytoplasm] + hydrogencarbonate [cytoplasm] <=> prostaglandin B2 [cytoplasm] + glutathionate(1-) [extracellular space] + hydrogencarbonate [extracellular space]
   Genes: HGNC_10955

620. Organic anion transporter 5 Utilized transport
   prostaglandin B2 [extracellular space] <=> prostaglandin B2 [cytoplasm]
   Genes: HGNC_18057

621. Resistance-Nodulation-Cell Division (RND) TCDB:2.A.60.1.2
   prostaglandin C1(1-) [extracellular space] + glutathionate(1-) [cytoplasm] + hydrogencarbonate [cytoplasm] <=> prostaglandin C1(1-) [cytoplasm] + glutathionate(1-) [extracellular space] + hydrogencarbonate [extracellular space]
   Genes: HGNC_10955

622. Organic anion transporter 5 Utilized transport
   prostaglandin C1(1-) [extracellular space] <=> prostaglandin C1(1-) [cytoplasm]
   Genes: HGNC_18057

623. Resistance-Nodulation-Cell Division (RND) TCDB:2.A.60.1.2
   prostaglandin C2 [extracellular space] + glutathionate(1-) [cytoplasm] + hydrogencarbonate [cytoplasm] <=> prostaglandin C2 [cytoplasm] + glutathionate(1-) [extracellular space] + hydrogencarbonate [extracellular space]
   Genes: HGNC_10955

624. Organic anion transporter 5 Utilized transport
   prostaglandin C2 [extracellular space] <=> prostaglandin C2 [cytoplasm]
   Genes: HGNC_18057

625. Resistance-Nodulation-Cell Division (RND) TCDB:2.A.60.1.2
   prostaglandin D1 [extracellular space] + glutathionate(1-) [cytoplasm] + hydrogencarbonate [cytoplasm] <=> prostaglandin D1 [cytoplasm] + glutathionate(1-) [extracellular space] + hydrogencarbonate [extracellular space]
   Genes: HGNC_10955

626. Organic anion transporter 5 Utilized transport
   prostaglandin D1 [extracellular space] <=> prostaglandin D1 [cytoplasm]
   Genes: HGNC_18057

627. Resistance-Nodulation-Cell Division (RND) TCDB:2.A.60.1.2
   glutathionate(1-) [cytoplasm] + hydrogencarbonate [cytoplasm] + prostaglandin D2(1-) [extracellular space] <=> glutathionate(1-) [extracellular space] + hydrogencarbonate [extracellular space] + prostaglandin D2(1-) [cytoplasm]
   Genes: HGNC_10955

628. Resistance-Nodulation-Cell Division (RND) TCDB:2.A.60.1.2
   prostaglandin D3 [extracellular space] + glutathionate(1-) [cytoplasm] + hydrogencarbonate [cytoplasm] <=> prostaglandin D3 [cytoplasm] + glutathionate(1-) [extracellular space] + hydrogencarbonate [extracellular space]
   Genes: HGNC_10955

629. Organic anion transporter 5 Utilized transport
   prostaglandin D3 [extracellular space] <=> prostaglandin D3 [cytoplasm]
   Genes: HGNC_18057

630. Resistance-Nodulation-Cell Division (RND) TCDB:2.A.60.1.2
   glutathionate(1-) [cytoplasm] + hydrogencarbonate [cytoplasm] + prostaglandin E1(1-) [extracellular space] <=> glutathionate(1-) [extracellular space] + hydrogencarbonate [extracellular space] + prostaglandin E1(1-) [cytoplasm]
   Genes: HGNC_10955

631. Resistance-Nodulation-Cell Division (RND) TCDB:2.A.60.1.2
   prostaglandin E3 [extracellular space] + glutathionate(1-) [cytoplasm] + hydrogencarbonate [cytoplasm] <=> prostaglandin E3 [cytoplasm] + glutathionate(1-) [extracellular space] + hydrogencarbonate [extracellular space]
   Genes: HGNC_10955

632. Organic anion transporter 5 Utilized transport
   prostaglandin E3 [extracellular space] <=> prostaglandin E3 [cytoplasm]
   Genes: HGNC_18057

633. Resistance-Nodulation-Cell Division (RND) TCDB:2.A.60.1.2
   prostaglandin F1alpha [extracellular space] + glutathionate(1-) [cytoplasm] + hydrogencarbonate [cytoplasm] <=> prostaglandin F1alpha [cytoplasm] + glutathionate(1-) [extracellular space] + hydrogencarbonate [extracellular space]
   Genes: HGNC_10955

634. Organic anion transporter 5 Utilized transport
   prostaglandin F1alpha [extracellular space] <=> prostaglandin F1alpha [cytoplasm]
   Genes: HGNC_18057

635. Resistance-Nodulation-Cell Division (RND) TCDB:2.A.60.1.2
   glutathionate(1-) [cytoplasm] + hydrogencarbonate [cytoplasm] + prostaglandin F2alpha(1-) [extracellular space] <=> glutathionate(1-) [extracellular space] + hydrogencarbonate [extracellular space] + prostaglandin F2alpha(1-) [cytoplasm]
   Genes: HGNC_10955

636. Resistance-Nodulation-Cell Division (RND) TCDB:2.A.60.1.2
   prostaglandin F2beta [extracellular space] + glutathionate(1-) [cytoplasm] + hydrogencarbonate [cytoplasm] <=> prostaglandin F2beta [cytoplasm] + glutathionate(1-) [extracellular space] + hydrogencarbonate [extracellular space]
   Genes: HGNC_10955

637. Organic anion transporter 5 Utilized transport
   prostaglandin F2beta [extracellular space] <=> prostaglandin F2beta [cytoplasm]
   Genes: HGNC_18057

638. Resistance-Nodulation-Cell Division (RND) TCDB:2.A.60.1.2
   prostaglandin G2 [extracellular space] + glutathionate(1-) [cytoplasm] + hydrogencarbonate [cytoplasm] <=> prostaglandin G2 [cytoplasm] + glutathionate(1-) [extracellular space] + hydrogencarbonate [extracellular space]
   Genes: HGNC_10955

639. Organic anion transporter 5 Utilized transport
   prostaglandin G2 [extracellular space] <=> prostaglandin G2 [cytoplasm]
   Genes: HGNC_18057

640. Resistance-Nodulation-Cell Division (RND) TCDB:2.A.60.1.2
   glutathionate(1-) [cytoplasm] + hydrogencarbonate [cytoplasm] + prostaglandin H2(1-) [extracellular space] <=> glutathionate(1-) [extracellular space] + hydrogencarbonate [extracellular space] + prostaglandin H2(1-) [cytoplasm]
   Genes: HGNC_10955

641. Resistance-Nodulation-Cell Division (RND) TCDB:2.A.60.1.2
   glutathionate(1-) [cytoplasm] + hydrogencarbonate [cytoplasm] + prostaglandin I2(1-) [extracellular space] <=> glutathionate(1-) [extracellular space] + hydrogencarbonate [extracellular space] + prostaglandin I2(1-) [cytoplasm]
   Genes: HGNC_10955

642. dehydroepiandrosterone sulfate transport via bicarbonate countertransport
   dehydroepiandrosterone sulfate(1-) [extracellular space] + hydrogencarbonate [cytoplasm] <=> dehydroepiandrosterone sulfate(1-) [cytoplasm] + hydrogencarbonate [extracellular space]
   Genes: HGNC_10956 or HGNC_10959 or HGNC_10961 or HGNC_10962

643. Organic anion transporter 5 Utilized transport
   dehydroepiandrosterone sulfate(1-) [extracellular space] <=> dehydroepiandrosterone sulfate(1-) [cytoplasm]
   Genes: HGNC_18057

644. DHEA transport by ABCA11
   ATP(4-) [cytoplasm] + dehydroepiandrosterone sulfate(1-) [cytoplasm] + H2O [cytoplasm] => ADP(3-) [cytoplasm] + dehydroepiandrosterone sulfate(1-) [extracellular space] + H+ [cytoplasm] + phosphate [cytoplasm]
   Genes: HGNC_14639

645. estradiol glucuronide transport via bicarbonate countertransport
   17beta-estradiol 3-glucosiduronic acid [extracellular space] + hydrogencarbonate [cytoplasm] <=> 17beta-estradiol 3-glucosiduronic acid [cytoplasm] + hydrogencarbonate [extracellular space]
   Genes: HGNC_10953 or HGNC_10956 or HGNC_10959 or HGNC_10961 or HGNC_13819

646. estrone 3-sulfate transport via bicarbonate countertransport
   estrone 3-sulfate(1-) [extracellular space] + hydrogencarbonate [cytoplasm] <=> estrone 3-sulfate(1-) [cytoplasm] + hydrogencarbonate [extracellular space]
   Genes: HGNC_10952 or HGNC_10953 or HGNC_10956 or HGNC_10959 or HGNC_10961 or HGNC_10962 or HGNC_13819

647. Organic anion transporter 5 Utilized transport
   estrone 3-sulfate(1-) [extracellular space] <=> estrone 3-sulfate(1-) [cytoplasm]
   Genes: HGNC_18057

648. estrone-sulphate transport by ABCA11
   ATP(4-) [cytoplasm] + estrone 3-sulfate(1-) [cytoplasm] + H2O [cytoplasm] => ADP(3-) [cytoplasm] + estrone 3-sulfate(1-) [extracellular space] + H+ [cytoplasm] + phosphate [cytoplasm]
   Genes: HGNC_14639

649. estrone-3-sulfate transport via sodium cotransport
   estrone 3-sulfate(1-) [extracellular space] + 2 sodium(1+) [extracellular space] => estrone 3-sulfate(1-) [cytoplasm] + 2 sodium(1+) [cytoplasm]
   Genes: HGNC_10905

650. fatty acid electroneutral transport
   all-cis-docosa-7,10,13,16-tetraenoic acid [cytoplasm] + sodium(1+) [cytoplasm] <=> all-cis-docosa-7,10,13,16-tetraenoic acid [extracellular space] + sodium(1+) [extracellular space]
   Genes: HGNC_10996 or HGNC_10999

651. fatty acid transport via diffusion
   all-cis-docosa-7,10,13,16-tetraenoic acid [extracellular space] <=> all-cis-docosa-7,10,13,16-tetraenoic acid [cytoplasm]

652. fatty acid electroneutral transport
   (4Z,7Z,10Z,13Z,16Z,19Z)-docosahexaenoate [cytoplasm] + sodium(1+) [cytoplasm] <=> (4Z,7Z,10Z,13Z,16Z,19Z)-docosahexaenoate [extracellular space] + sodium(1+) [extracellular space]
   Genes: HGNC_10996 or HGNC_10999

653. fatty acid transport via diffusion
   (4Z,7Z,10Z,13Z,16Z,19Z)-docosahexaenoate [extracellular space] <=> (4Z,7Z,10Z,13Z,16Z,19Z)-docosahexaenoate [cytoplasm]

654. fatty acid electroneutral transport
   lignocerate [cytoplasm] + sodium(1+) [cytoplasm] <=> lignocerate [extracellular space] + sodium(1+) [extracellular space]
   Genes: HGNC_10996 or HGNC_10999

655. lignocerate transport by FATP
   ATP(4-) [cytoplasm] + coenzyme A(4-) [cytoplasm] + lignocerate [extracellular space] => AMP(2-) [cytoplasm] + diphosphate(3-) [cytoplasm] + tetracosanoyl-CoA(4-) [cytoplasm]
   Genes: HGNC_10995 or HGNC_10996

656. fatty acid electroneutral transport
   sodium(1+) [cytoplasm] + (15Z)-tetracosenoate [cytoplasm] <=> sodium(1+) [extracellular space] + (15Z)-tetracosenoate [extracellular space]
   Genes: HGNC_10996 or HGNC_10999

657. D-fructose transport  via sodium cotransport
   D-fructose [extracellular space] + sodium(1+) [extracellular space] <=> D-fructose [cytoplasm] + sodium(1+) [cytoplasm]
   Genes: HGNC_22146 or HGNC_23155

658. D-fructose transport in via uniport
   D-fructose [extracellular space] <=> D-fructose [cytoplasm]
   Genes: HGNC_11006 or HGNC_11010 or HGNC_13445 or HGNC_13812 or HGNC_14239

659. galactose transport via sodium symport
   D-galactose [extracellular space] + sodium(1+) [extracellular space] <=> D-galactose [cytoplasm] + sodium(1+) [cytoplasm]
   Genes: HGNC_11037 or HGNC_22146 or HGNC_23155

660. galactose transport (uniport)
   D-galactose [extracellular space] <=> D-galactose [cytoplasm]
   Genes: HGNC_11005 or HGNC_11006 or HGNC_11007 or HGNC_13444 or HGNC_13812

661. D-galactose transport  via proton symport
   D-galactose [extracellular space] + 2 H+ [extracellular space] <=> D-galactose [cytoplasm] + 2 H+ [cytoplasm]
   Genes: HGNC_11036

662. glucose transport via sodium symport
   D-glucopyranose [extracellular space] + sodium(1+) [extracellular space] <=> D-glucopyranose [cytoplasm] + sodium(1+) [cytoplasm]
   Genes: HGNC_11037 or HGNC_11038 or HGNC_22146 or HGNC_23091 or HGNC_23155 or HGNC_28750

663. D-glucose transport in via proton symport
   D-glucopyranose [extracellular space] + 2 H+ [extracellular space] <=> D-glucopyranose [cytoplasm] + 2 H+ [cytoplasm]
   Genes: HGNC_11036

664. Glutamine transport (Na, H coupled)
   L-glutamine [extracellular space] + H+ [cytoplasm] + 2 sodium(1+) [extracellular space] <=> L-glutamine [cytoplasm] + H+ [extracellular space] + 2 sodium(1+) [cytoplasm]
   Genes: HGNC_18044 or HGNC_18070

665. D-Serine/Glutamine reversible exchange
   L-glutamine [cytoplasm] + D-serine [extracellular space] <=> L-glutamine [extracellular space] + D-serine [cytoplasm]
   Genes: HGNC_11026 and HGNC_11058

666. L-serine/L-glutamine Na-dependent exchange (Gln-L in)
   L-glutamine [extracellular space] + sodium(1+) [extracellular space] + L-serine [cytoplasm] => L-glutamine [cytoplasm] + sodium(1+) [cytoplasm] + L-serine [extracellular space]
   Genes: HGNC_10943

667. L-Serine/Glutamine reversible exchange
   L-glutamine [cytoplasm] + L-serine [extracellular space] <=> L-glutamine [extracellular space] + L-serine [cytoplasm]
   Genes: HGNC_11026 and HGNC_11058

668. L-glutamine reversible transport via sodium symport
   L-glutamine [extracellular space] + sodium(1+) [extracellular space] => L-glutamine [cytoplasm] + sodium(1+) [cytoplasm]
   Genes: HGNC_11047 or HGNC_13447 or HGNC_13448 or (HGNC_13557 and HGNC_27960) or HGNC_14679 or (HGNC_27960 and HGNC_29437)

669. L-serine/L-glutamine Na-dependent exchange (Ser-L in)
   L-glutamine [cytoplasm] + sodium(1+) [extracellular space] + L-serine [extracellular space] => L-glutamine [extracellular space] + sodium(1+) [cytoplasm] + L-serine [cytoplasm]
   Genes: HGNC_10943

670. L-threonine/L-glutamine Na-dependent exchange (Gln-L in)
   L-glutamine [extracellular space] + sodium(1+) [extracellular space] + L-threonine [cytoplasm] => L-glutamine [cytoplasm] + sodium(1+) [cytoplasm] + L-threonine [extracellular space]
   Genes: HGNC_10943

671. L-threonine/glycine reversible exchange
   L-glutamine [cytoplasm] + L-threonine [extracellular space] <=> L-glutamine [extracellular space] + L-threonine [cytoplasm]
   Genes: HGNC_11026 and HGNC_11058

672. Amino Acid-Polyamine-Organocation (APC) TCDB:2.A.3.8.1
   L-glutamine [extracellular space] + L-methionine [cytoplasm] <=> L-glutamine [cytoplasm] + L-methionine [extracellular space]
   Genes: HGNC_11063

673. L-threonine/L-glutamine Na-dependent exchange (Thr-L in)
   L-glutamine [cytoplasm] + sodium(1+) [extracellular space] + L-threonine [extracellular space] => L-glutamine [extracellular space] + sodium(1+) [cytoplasm] + L-threonine [cytoplasm]
   Genes: HGNC_10943

674. Amino Acid-Polyamine-Organocation (APC) TCDB:2.A.3.8.1
   L-glutamine [extracellular space] + L-tryptophan [cytoplasm] <=> L-glutamine [cytoplasm] + L-tryptophan [extracellular space]
   Genes: HGNC_11063

675. Amino Acid-Polyamine-Organocation (APC) TCDB:2.A.3.8.1
   L-glutamine [extracellular space] + L-phenylalanine [cytoplasm] <=> L-glutamine [cytoplasm] + L-phenylalanine [extracellular space]
   Genes: HGNC_11063

676. Amino Acid-Polyamine-Organocation (APC) TCDB:2.A.3.8.1
   L-glutamine [extracellular space] + L-tyrosine [cytoplasm] <=> L-glutamine [cytoplasm] + L-tyrosine [extracellular space]
   Genes: HGNC_11063

677. Amino Acid-Polyamine-Organocation (APC) TCDB:2.A.3.8.1
   L-glutamine [extracellular space] + L-leucine [cytoplasm] <=> L-glutamine [cytoplasm] + L-leucine [extracellular space]
   Genes: HGNC_11063

678. Amino Acid-Polyamine-Organocation (APC) TCDB:2.A.3.8.1
   L-glutamine [extracellular space] + L-proline [cytoplasm] <=> L-glutamine [cytoplasm] + L-proline [extracellular space]
   Genes: HGNC_11063

679. Amino Acid-Polyamine-Organocation (APC) TCDB:2.A.3.8.1
   L-glutamine [extracellular space] + L-valine [cytoplasm] <=> L-glutamine [cytoplasm] + L-valine [extracellular space]
   Genes: HGNC_11063

680. Amino Acid-Polyamine-Organocation (APC) TCDB:2.A.3.8.1
   L-glutamine [extracellular space] + L-homoserine [cytoplasm] <=> L-glutamine [cytoplasm] + L-homoserine [extracellular space]
   Genes: HGNC_11063

681. Amino Acid-Polyamine-Organocation (APC) TCDB:2.A.3.8.1
   L-glutamine [extracellular space] + L-isoleucine [cytoplasm] <=> L-glutamine [cytoplasm] + L-isoleucine [extracellular space]
   Genes: HGNC_11063

682. Y+LAT2 Utilized transport
   L-glutamine [cytoplasm] + glycine [extracellular space] + sodium(1+) [extracellular space] => L-glutamine [extracellular space] + glycine [cytoplasm] + sodium(1+) [cytoplasm]
   Genes: HGNC_11064

683. Y+LAT2 Utilized transport
   L-glutamine [extracellular space] + glycine [cytoplasm] + sodium(1+) [extracellular space] => L-glutamine [cytoplasm] + glycine [extracellular space] + sodium(1+) [cytoplasm]
   Genes: HGNC_11064

684. Y+LAT2 Utilized transport
   L-glutamine [cytoplasm] + L-methionine [extracellular space] + sodium(1+) [extracellular space] => L-glutamine [extracellular space] + L-methionine [cytoplasm] + sodium(1+) [cytoplasm]
   Genes: HGNC_11064

685. Y+LAT2 Utilized transport
   L-glutamine [extracellular space] + L-methionine [cytoplasm] + sodium(1+) [extracellular space] => L-glutamine [cytoplasm] + L-methionine [extracellular space] + sodium(1+) [cytoplasm]
   Genes: HGNC_11064